Streptomycin biosynthesis in Methylomonas methanica MC09
Subsystem of KBase model GCF_000214665.1, a genome-scale metabolic model of Methylomonas methanica MC09. It holds 6 reactions and 9 genes.
The model file names no subsystems; reactions are grouped by the subsystem or pathway that their identifiers have in BiGG, VMH, KEGG or MetaCyc, so a group may be only a fragment of its pathway.

1. dTTP:alpha-D-glucose-1-phosphate thymidylyltransferase (rxn01675_c0), EC 2.7.7.24
   Glucose-1-phosphate + TTP <=> PPi + dTDPglucose  (cytosol)
   Genes: METME_RS04700 and METME_RS13385
   KEGG R02328

2. dTDPglucose 4,6-hydro-lyase (rxn01997_c0), EC 4.2.1.46
   dTDPglucose => H2O + dTDP-4-oxo-6-deoxy-D-glucose  (cytosol)
   Genes: METME_RS13395
   KEGG R06513

3. dTDP-4-dehydro-6-deoxy-D-glucose 3,5-epimerase (rxn02000_c0), EC 5.1.3.13
   dTDP-4-oxo-6-deoxy-D-glucose <=> dTDP-4-oxo-L-rhamnose  (cytosol)
   Genes: METME_RS13380
   KEGG R06514

4. dTDP-6-deoxy-L-mannose:NADP+ 4-oxidoreductase (rxn02003_c0), EC 1.1.1.133
   NADP + dTDP-rhamnose <=> NADPH + H+ + dTDP-4-oxo-L-rhamnose  (cytosol)
   Genes: METME_RS13390
   KEGG R02777

5. 1D-myo-Inositol 3-phosphate phosphohydrolase (rxn00883_c0), EC 3.1.3.25
   H2O + Inositol 3-phosphate => Phosphate + L-Inositol  (cytosol)
   Genes: METME_RS05545 and METME_RS19680 and METME_RS14775
   KEGG R01187

6. ATP:D-glucose 6-phosphotransferase (rxn00216_c0), EC 2.7.1.1, 2.7.1.2
   ATP + D-Glucose <=> ADP + H+ + D-glucose-6-phosphate  (cytosol)
   Genes: METME_RS21955
   KEGG R00299

Genes: METME_RS13380, METME_RS13395, METME_RS04700, METME_RS13385, METME_RS05545, METME_RS19680, METME_RS14775, METME_RS21955, METME_RS13390